Galactose metabolism in Fusobacterium ulcerans ATCC 49185
Subsystem of AGORA2 Fusobacterium ulcerans ATCC 49185, a genome-scale metabolic model of Fusobacterium ulcerans ATCC 49185, version 2.01. It holds 7 reactions and 10 genes.

1. 2-dehydro-3-deoxygalactonokinase, EC 2.7.1.58
   2-Dehydro-3-deoxy-D-galactonate + ATP -> 2-Dehydro-3-deoxy-D-galactonate 6-phosphate + ADP + proton  (cytosol)
   Genes: 469617.3.peg.1273
   MetaNetX MNXR33792

2. Galactokinase, EC 2.7.1.6
   ATP + D-Galactose -> ADP + D-galactopyranose 1-phosphate + proton  (cytosol)
   Genes: 469617.3.peg.1383
   MetaNetX MNXR32659

3. Galactose-1-Phosphate Uridylyltransferase, EC 2.7.7.10, 2.7.7.64
   D-galactopyranose 1-phosphate + proton + UTP <-> Diphosphate + UDP-D-galactose(2-)  (cytosol)
   Genes: 469617.3.peg.1382
   Rhea 14212; KEGG R00502; MetaNetX MNXR100014

4. UDPglucose 4-Epimerase, EC 5.1.3.2
   UDPglucose <-> UDP-D-galactose(2-)  (cytosol)
   Genes: 469617.3.peg.1381 or 469617.3.peg.1846 or 469617.3.peg.189
   KEGG R00291; MetaNetX MNXR105057

5. UTP-Glucose-1-Phosphate Uridylyltransferase, EC 2.7.7.9
   D-Glucose 1-phosphate + proton + UTP <-> Diphosphate + UDPglucose  (cytosol)
   Genes: 469617.3.peg.346
   MetaNetX MNXR69105

6. Galactitol-1-phosphate dehydrogenase, EC 1.1.1.251
   Galactitol 1-phosphate + Nicotinamide adenine dinucleotide <-> proton + Nicotinamide adenine dinucleotide - reduced + D-Tagatose 6-phosphate  (cytosol)
   Genes: 469617.3.peg.724
   MetaNetX MNXR2713

7. Tagatose-bisphosphate aldolase, EC 4.1.2.40
   D-Tagatose 1,6-biphosphate <-> Dihydroxyacetone phosphate + Glyceraldehyde 3-phosphate  (cytosol)
   Genes: 469617.3.peg.3038 or 469617.3.peg.721
   MetaNetX MNXR51075